Vitamins and Cofactor Biosynthesis in an organism or community that the file does not name
Subsystem of NT5024 (franciscozorrilla/melanie_screen_GEMs), a genome-scale metabolic model of an organism or community that the file does not name. It holds 7 reactions and 5 genes.
The model file names no subsystems; reactions are grouped by the subsystem or pathway that their identifiers have in BiGG, VMH, KEGG or MetaCyc, so a group may be only a fragment of its pathway.

- 4-Amino-5-hydroxymethyl-2-methylpyrimidine + CTP -> 4-Amino-2-methyl-5-phosphomethylpyrimidine + CDP + H+ in the cytosol. Hydroxymethylpyrimidine kinase (CTP), encoded by NZ_CP089331_1_1964.
- 4-Amino-5-hydroxymethyl-2-methylpyrimidine + UTP -> 4-Amino-2-methyl-5-phosphomethylpyrimidine + H+ + UDP in the cytosol. Hydroxymethylpyrimidine kinase (UTP), encoded by NZ_CP089331_1_1964.
- 4-Amino-5-hydroxymethyl-2-methylpyrimidine + GTP -> 4-Amino-2-methyl-5-phosphomethylpyrimidine + GDP + H+ in the cytosol. Hydroxymethylpyrimidine kinase (GTP), encoded by NZ_CP089331_1_1964.
- FADH2 + H+ + 5,10-Methylenetetrahydrofolate -> 5-Methyltetrahydrofolate + FAD in the cytosol. 5,10-methylenetetrahydrofolate reductase (FADH2) (EC 1.7.99.5), encoded by NZ_CP089331_1_2381.
- D-4'-Phosphopantothenate + CTP + L-Cysteine -> N-((R)-4-Phosphopantothenoyl)-L-cysteine + CDP + H+ + Phosphate in the cytosol. Phosphopantothenate-cysteine ligase (EC 6.3.2.5), encoded by NZ_CP089331_1_1447.
- 2 S-Adenosyl-L-methionine + Coproporphyrinogen III + 2 NADPH + 2 Ferredoxin (oxidized form 4:2) -> 2 CO2 + 2 5'-Deoxyadenosine + 2 H+ + 2 L-Methionine + 2 NADP+ + Protoporphyrinogen IX + 2 Ferredoxin (reduced form 4:2) in the cytosol. Oxygen Independent coproporphyrinogen-III oxidase, encoded by NZ_CP089331_1_1533.
- 2-C-methyl-D-erythritol 2,4-cyclodiphosphate + H+ + Ferredoxin (reduced form 4:2) -> 1-hydroxy-2-methyl-2-(E)-butenyl 4-diphosphate + H2O + Ferredoxin (oxidized form 4:2) in the cytosol. 2C-methyl-D-erythritol 2,4 cyclodiphosphate dehydratase, encoded by NZ_CP089331_1_2262.